A KEGG organism pathway
Organism: Corynebacterium amycolatum (Prokaryotes > Bacteria > Actinomycetota > Corynebacterium) (part 2 of 6)
Genes are placed on KEGG's reference pathway by orthology. The organism may not use every step.

## Reaction sequence 9
4. (2S,4S)-4-Hydroxy-2,3,4,5-tetrahydrodipicolinate <=> 2,3,4,5-Tetrahydrodipicolinate. 2,3,4,5-Tetrahydrodipicolinate + NAD+ + H2O <=> (2S,4S)-4-Hydroxy-2,3,4,5-tetrahydrodipicolinate + NADH + H+ (R04198, EC 1.17.1.8). Catalysed by 4-hydroxy-tetrahydrodipicolinate reductase: I6I65_01630. Alternatively: 2,3,4,5-Tetrahydrodipicolinate + NADP+ + H2O <=> (2S,4S)-4-Hydroxy-2,3,4,5-tetrahydrodipicolinate + NADPH + H+ (R04199, EC 1.17.1.8). Catalysed by 4-hydroxy-tetrahydrodipicolinate reductase: I6I65_01630.
5. 2,3,4,5-Tetrahydrodipicolinate <=> N-Succinyl-2-L-amino-6-oxoheptanedioate. Succinyl-CoA + 2,3,4,5-Tetrahydrodipicolinate + H2O <=> CoA + N-Succinyl-2-L-amino-6-oxoheptanedioate (R04365, EC 2.3.1.117). Catalysed by 2,3,4,5-tetrahydropyridine-2,6-dicarboxylate N-succinyltransferase: dapD (I6I65_00445), I6I65_00455.
6. N-Succinyl-2-L-amino-6-oxoheptanedioate <=> N-Succinyl-LL-2,6-diaminoheptanedioate. N-Succinyl-LL-2,6-diaminoheptanedioate + 2-Oxoglutarate <=> N-Succinyl-2-L-amino-6-oxoheptanedioate + L-Glutamate (R04475, EC 2.6.1.17). Catalysed by acetylornithine/N-succinyldiaminopimelate aminotransferase: I6I65_03205; N-succinyldiaminopimelate aminotransferase: I6I65_03340.
7. N-Succinyl-LL-2,6-diaminoheptanedioate <=> LL-2,6-Diaminoheptanedioate. N-Succinyl-LL-2,6-diaminoheptanedioate + H2O <=> Succinate + LL-2,6-Diaminoheptanedioate (R02734, EC 3.5.1.18). Catalysed by succinyl-diaminopimelate desuccinylase: I6I65_00465.
8. LL-2,6-Diaminoheptanedioate <=> meso-2,6-Diaminoheptanedioate (R02735, EC 5.1.1.7). Catalysed by diaminopimelate epimerase: I6I65_01740.
9. meso-2,6-Diaminoheptanedioate <=> L-Lysine. meso-2,6-Diaminoheptanedioate <=> L-Lysine + CO2 (R00451, EC 4.1.1.20). Catalysed by diaminopimelate decarboxylase: lysA (I6I65_00705).

## Reaction sequence 10
1. Cob(II)yrinate a,c diamide <=> Adenosyl cobyrinate a,c diamide. 2 ATP + 2 Cob(II)yrinate a,c diamide + [Reduced NADPH---hemoprotein reductase] <=> 2 Triphosphate + 2 Adenosyl cobyrinate a,c diamide + [Oxidized NADPH---hemoprotein reductase] (R12184, EC 2.5.1.17). Catalysed by cob(I)alamin adenosyltransferase: I6I65_05585; cob(I)alamin adenosyltransferase: cobO (I6I65_01505).
2. Adenosyl cobyrinate a,c diamide <=> Adenosyl cobyrinate hexaamide. Adenosyl cobyrinate a,c diamide + 4 L-Glutamine + 4 ATP + 4 H2O <=> Adenosyl cobyrinate hexaamide + 4 L-Glutamate + 4 Orthophosphate + 4 ADP (R05225, EC 6.3.5.10). Catalysed by adenosylcobyric acid synthase: I6I65_01475.
3. Adenosyl cobyrinate hexaamide <=> Adenosyl cobinamide. ATP + Adenosyl cobyrinate hexaamide + (R)-1-Aminopropan-2-ol <=> ADP + Orthophosphate + Adenosyl cobinamide (R07302, EC 6.3.1.10). Catalysed by adenosylcobinamide-phosphate synthase: I6I65_04225.
4. Adenosyl cobinamide <=> Adenosyl cobinamide phosphate. Adenosyl cobinamide + ATP <=> Adenosyl cobinamide phosphate + ADP (R05221, EC 2.7.1.156). Catalysed by adenosylcobinamide kinase / adenosylcobinamide-phosphate guanylyltransferase: I6I65_04000. Alternatively: Adenosyl cobinamide + GTP <=> Adenosyl cobinamide phosphate + GDP (R06558, EC 2.7.1.156). Catalysed by adenosylcobinamide kinase / adenosylcobinamide-phosphate guanylyltransferase: I6I65_04000.
* Alternative to steps 3-4: Adenosyl cobyrinate hexaamide <=> Adenosyl cobinamide phosphate. Adenosyl cobyrinate hexaamide + D-1-Aminopropan-2-ol O-phosphate + ATP <=> Adenosyl cobinamide phosphate + ADP + Orthophosphate (R06529, EC 6.3.1.10). Catalysed by adenosylcobinamide-phosphate synthase: I6I65_04225.
5. Adenosyl cobinamide phosphate <=> Adenosine-GDP-cobinamide. Adenosyl cobinamide phosphate + GTP <=> Adenosine-GDP-cobinamide + Diphosphate (R05222, EC 2.7.7.62). Catalysed by adenosylcobinamide kinase / adenosylcobinamide-phosphate guanylyltransferase: I6I65_04000.
6. New starting compound: Dimethylbenzimidazole <=> N1-(5-Phospho-alpha-D-ribosyl)-5,6-dimethylbenzimidazole. Nicotinate D-ribonucleotide + Dimethylbenzimidazole <=> Nicotinate + N1-(5-Phospho-alpha-D-ribosyl)-5,6-dimethylbenzimidazole + H+ (R04148, EC 2.4.2.21). Catalysed by nicotinate-nucleotide--dimethylbenzimidazole phosphoribosyltransferase: cobT (I6I65_04005).
7. N1-(5-Phospho-alpha-D-ribosyl)-5,6-dimethylbenzimidazole <=> alpha-Ribazole. N1-(5-Phospho-alpha-D-ribosyl)-5,6-dimethylbenzimidazole + H2O <=> alpha-Ribazole + Orthophosphate (R04594, EC 3.1.3.73). Catalysed by ribonuclease H / adenosylcobalamin/alpha-ribazole phosphatase: I6I65_04185.
8. Adenosine-GDP-cobinamide + alpha-Ribazole <=> Cobamide coenzyme. Cobamide coenzyme + GMP <=> Adenosine-GDP-cobinamide + alpha-Ribazole (R05223, EC 2.7.8.26). Catalysed by adenosylcobinamide-GDP ribazoletransferase: I6I65_04010.

## Reaction sequence 11
1. Oxaloacetate <=> Phosphoenolpyruvate. GTP + Oxaloacetate <=> GDP + Phosphoenolpyruvate + CO2 (R00431, EC 4.1.1.32). Catalysed by phosphoenolpyruvate carboxykinase (GTP): I6I65_06960. Alternatively: ITP + Oxaloacetate <=> IDP + Phosphoenolpyruvate + CO2 (R00726, EC 4.1.1.32). Catalysed by phosphoenolpyruvate carboxykinase (GTP): I6I65_06960.
2. Phosphoenolpyruvate <=> 2-Phospho-D-glycerate. Reaction R00658 (eno), as in step 9 of reaction sequence 7.
3. 2-Phospho-D-glycerate <=> 3-Phospho-D-glycerate. Reaction R01518 (I6I65_08875), as in step 8 of reaction sequence 7.
4. 3-Phospho-D-glycerate <=> 3-Phospho-D-glyceroyl phosphate. Reaction R01512 (I6I65_02370), as in step 7 of reaction sequence 7.
5. 3-Phospho-D-glyceroyl phosphate <=> D-Glyceraldehyde 3-phosphate. Reaction R01061 (gap, I6I65_04975), as in step 6 of reaction sequence 7.
6. D-Glyceraldehyde 3-phosphate <=> Glycerone phosphate. Reaction R01015 (I6I65_02375), as in step 5 of reaction sequence 7.
7. Glycerone phosphate + D-Glyceraldehyde 3-phosphate <=> D-Fructose 1,6-bisphosphate. Reaction R01068 (I6I65_06600), as in step 4 of reaction sequence 7.
8. D-Fructose 1,6-bisphosphate <=> D-Fructose 6-phosphate. D-Fructose 1,6-bisphosphate + H2O <=> D-Fructose 6-phosphate + Orthophosphate (R00762, EC 3.1.3.11). Catalysed by fructose-1,6-bisphosphatase II: glpX (I6I65_04720).

## Reaction sequence 12
1. L-Glutamyl-tRNA(Glu) <=> (S)-4-Amino-5-oxopentanoate. L-Glutamyl-tRNA(Glu) + NADPH + H+ <=> (S)-4-Amino-5-oxopentanoate + tRNA(Glu) + NADP+ (R04109, EC 1.2.1.70). Catalysed by glutamyl-tRNA reductase: I6I65_08930.
2. (S)-4-Amino-5-oxopentanoate <=> 5-Aminolevulinate. 5-Aminolevulinate <=> (S)-4-Amino-5-oxopentanoate (R02272, EC 5.4.3.8). Catalysed by glutamate-1-semialdehyde 2,1-aminomutase: hemL (I6I65_08965).
3. 5-Aminolevulinate <=> Porphobilinogen. 2 5-Aminolevulinate <=> Porphobilinogen + 2 H2O (R00036, EC 4.2.1.24). Catalysed by porphobilinogen synthase: hemB (I6I65_08945).
4. Porphobilinogen <=> Hydroxymethylbilane. 4 Porphobilinogen + H2O <=> Hydroxymethylbilane + 4 Ammonia (R00084, EC 2.5.1.61). Catalysed by hydroxymethylbilane synthase: hemC (I6I65_08935).
5. Hydroxymethylbilane <=> Uroporphyrinogen III. Hydroxymethylbilane <=> Uroporphyrinogen III + H2O (R03165, EC 4.2.1.75). Catalysed by uroporphyrinogen III methyltransferase / synthase: I6I65_08940.
6. Uroporphyrinogen III <=> Coproporphyrinogen III. Uroporphyrinogen III <=> Coproporphyrinogen III + 4 CO2 (R03197, EC 4.1.1.37). Catalysed by uroporphyrinogen decarboxylase: hemE (I6I65_01965).
7. Coproporphyrinogen III <=> Coproporphyrin III. Coproporphyrinogen III + 3 Oxygen <=> Coproporphyrin III + 3 Hydrogen peroxide (R04178, EC 1.3.3.15). Catalysed by protoporphyrinogen/coproporphyrinogen III oxidase: hemG (I6I65_01970).
8. Coproporphyrin III <=> Fe-coproporphyrin III. Fe-coproporphyrin III + 2 H+ <=> Coproporphyrin III + Fe2+ (R11329, EC 4.99.1.9). Catalysed by protoporphyrin/coproporphyrin ferrochelatase: I6I65_02560.
9. Fe-coproporphyrin III <=> Heme. Fe-coproporphyrin III + 2 Hydrogen peroxide <=> Heme + 2 CO2 + 4 H2O (R11522, EC 1.3.98.5). Catalysed by hydrogen peroxide-dependent heme synthase: I6I65_01975.

## Reaction sequence 13
1. ADP <=> dADP. dADP + Thioredoxin disulfide + H2O <=> Thioredoxin + ADP (R02017, EC 1.17.4.1). Catalysed by ribonucleoside-diphosphate reductase alpha chain: nrdE (I6I65_10340); ribonucleoside-diphosphate reductase beta chain: nrdF (I6I65_05800), nrdF (I6I65_10355).
2. dADP <=> dATP. ATP + dADP <=> ADP + dATP (R01137, EC 2.7.4.6). Catalysed by nucleoside-diphosphate kinase: ndk (I6I65_10890).
3. New starting compound: GDP <=> dGDP. dGDP + Thioredoxin disulfide + H2O <=> GDP + Thioredoxin (R02019, EC 1.17.4.1). Catalysed by ribonucleoside-diphosphate reductase alpha chain: nrdE; ribonucleoside-diphosphate reductase beta chain: nrdF.
4. dGDP <=> dGTP. ATP + dGDP <=> ADP + dGTP (R01857, EC 2.7.4.6). Catalysed by nucleoside-diphosphate kinase: ndk.
5. New starting compound: CDP <=> dCDP. dCDP + Thioredoxin disulfide + H2O <=> Thioredoxin + CDP (R02024, EC 1.17.4.1). Catalysed by ribonucleoside-diphosphate reductase alpha chain: nrdE; ribonucleoside-diphosphate reductase beta chain: nrdF.
6. dCDP <=> dCTP. ATP + dCDP <=> ADP + dCTP (R02326, EC 2.7.4.6). Catalysed by nucleoside-diphosphate kinase: ndk.
7. New starting compound: UDP <=> dUDP. dUDP + Thioredoxin disulfide + H2O <=> Thioredoxin + UDP (R02018, EC 1.17.4.1). Catalysed by ribonucleoside-diphosphate reductase alpha chain: nrdE; ribonucleoside-diphosphate reductase beta chain: nrdF.
8. dUDP <=> dUTP. ATP + dUDP <=> ADP + dUTP (R02331, EC 2.7.4.6). Catalysed by nucleoside-diphosphate kinase: ndk.

## Reaction sequence 14
1. L-Glutamyl-tRNA(Glu) <=> (S)-4-Amino-5-oxopentanoate. Reaction R04109 (I6I65_08930), as in step 1 of reaction sequence 12.
2. (S)-4-Amino-5-oxopentanoate <=> 5-Aminolevulinate. Reaction R02272 (hemL), as in step 2 of reaction sequence 12.
3. 5-Aminolevulinate <=> Porphobilinogen. Reaction R00036 (hemB), as in step 3 of reaction sequence 12.
4. Porphobilinogen <=> Hydroxymethylbilane. Reaction R00084 (hemC), as in step 4 of reaction sequence 12.
5. Hydroxymethylbilane <=> Uroporphyrinogen III. Reaction R03165 (I6I65_08940), as in step 5 of reaction sequence 12.
6. Uroporphyrinogen III <=> Precorrin 2. 2 S-Adenosyl-L-methionine + Uroporphyrinogen III <=> 2 S-Adenosyl-L-homocysteine + Precorrin 2 (R03194, EC 2.1.1.107). Catalysed by uroporphyrin-III C-methyltransferase / precorrin-2 dehydrogenase / sirohydrochlorin ferrochelatase: cobA (I6I65_01515); uroporphyrinogen III methyltransferase / synthase: I6I65_08940.
7. Precorrin 2 <=> Sirohydrochlorin. Precorrin 2 + NAD+ <=> Sirohydrochlorin + NADH + H+ (R03947, EC 1.3.1.76). Catalysed by uroporphyrin-III C-methyltransferase / precorrin-2 dehydrogenase / sirohydrochlorin ferrochelatase: cobA.
8. Sirohydrochlorin <=> Siroheme. Siroheme + 2 H+ <=> Fe2+ + Sirohydrochlorin (R02864, EC 4.99.1.4). Catalysed by uroporphyrin-III C-methyltransferase / precorrin-2 dehydrogenase / sirohydrochlorin ferrochelatase: cobA.

## Reaction sequence 15
1. Acetyl-CoA <=> Acetoacetyl-CoA. 2 Acetyl-CoA <=> CoA + Acetoacetyl-CoA (R00238, EC 2.3.1.9). Catalysed by acetyl-CoA C-acetyltransferase: I6I65_05780, I6I65_06835, I6I65_09950.
2. Acetoacetyl-CoA + Acetyl-CoA <=> (S)-3-Hydroxy-3-methylglutaryl-CoA. (S)-3-Hydroxy-3-methylglutaryl-CoA + CoA <=> Acetyl-CoA + H2O + Acetoacetyl-CoA (R01978, EC 2.3.3.10). Catalysed by hydroxymethylglutaryl-CoA synthase: I6I65_09560.
3. (S)-3-Hydroxy-3-methylglutaryl-CoA <=> (R)-Mevalonate. (R)-Mevalonate + CoA + 2 NADP+ <=> (S)-3-Hydroxy-3-methylglutaryl-CoA + 2 NADPH + 2 H+ (R02082, EC 1.1.1.34). Catalysed by hydroxymethylglutaryl-CoA reductase (NADPH): I6I65_09555.
4. (R)-Mevalonate <=> (R)-5-Phosphomevalonate. ATP + (R)-Mevalonate <=> ADP + (R)-5-Phosphomevalonate (R02245, EC 2.7.1.36). Catalysed by mevalonate kinase: mvk (I6I65_09540).
5. (R)-5-Phosphomevalonate <=> (R)-5-Diphosphomevalonate. ATP + (R)-5-Phosphomevalonate <=> ADP + (R)-5-Diphosphomevalonate (R03245, EC 2.7.4.2). Catalysed by phosphomevalonate kinase: I6I65_09550.
6. (R)-5-Diphosphomevalonate <=> Isopentenyl diphosphate. ATP + (R)-5-Diphosphomevalonate <=> ADP + Orthophosphate + Isopentenyl diphosphate + CO2 (R01121, EC 4.1.1.33). Catalysed by diphosphomevalonate decarboxylase: mvaD (I6I65_09545).
7. Isopentenyl diphosphate <=> Dimethylallyl diphosphate (R01123, EC 5.3.3.2). Catalysed by isopentenyl-diphosphate Delta-isomerase: idi (I6I65_09535).

## Reaction sequence 16
1. UDP <=> dUDP. Reaction R02018 (nrdE, nrdF), as in step 7 of reaction sequence 13.
2. dUDP <=> dUTP. Reaction R02331 (ndk), as in step 8 of reaction sequence 13.
3. dUTP <=> dUMP. dUTP + H2O <=> dUMP + Diphosphate (R02100, EC 3.6.1.23). Catalysed by dUTP diphosphatase: dut (I6I65_01940).
4. dUMP <=> dTMP. dUMP + 5,10-Methylenetetrahydrofolate <=> Dihydrofolate + dTMP (R02101, EC 2.1.1.45). Catalysed by thymidylate synthase: I6I65_09850. Alternatively: 5,10-Methylenetetrahydrofolate + dUMP + NADPH + H+ <=> Tetrahydrofolate + dTMP + NADP+ (R06613, EC 2.1.1.148). Catalysed by thymidylate synthase (FAD): I6I65_01635.
5. dTMP <=> dTDP. ATP + dTMP <=> ADP + dTDP (R02094, EC 2.7.4.9). Catalysed by dTMP kinase: I6I65_10090.
6. dTDP <=> dTTP. ATP + dTDP <=> ADP + dTTP (R02093, EC 2.7.4.6). Catalysed by nucleoside-diphosphate kinase: ndk.

## Reaction sequence 17
1. D-Fructose 6-phosphate <=> D-Glucosamine 6-phosphate. L-Glutamine + D-Fructose 6-phosphate <=> L-Glutamate + D-Glucosamine 6-phosphate (R00768, EC 2.6.1.16). Catalysed by glutamine---fructose-6-phosphate transaminase (isomerizing): glmS (I6I65_09585).
2. D-Glucosamine 6-phosphate <=> alpha-D-Glucosamine 1-phosphate. alpha-D-Glucosamine 1-phosphate <=> D-Glucosamine 6-phosphate (R02060, EC 5.4.2.10). Catalysed by phosphoglucosamine mutase: I6I65_09530.
3. alpha-D-Glucosamine 1-phosphate <=> N-Acetyl-alpha-D-glucosamine 1-phosphate. Acetyl-CoA + alpha-D-Glucosamine 1-phosphate <=> CoA + N-Acetyl-alpha-D-glucosamine 1-phosphate (R05332, EC 2.3.1.157). Catalysed by bifunctional UDP-N-acetylglucosamine pyrophosphorylase / glucosamine-1-phosphate N-acetyltransferase: glmU (I6I65_04895).
4. N-Acetyl-alpha-D-glucosamine 1-phosphate <=> UDP-N-acetyl-alpha-D-glucosamine. UTP + N-Acetyl-alpha-D-glucosamine 1-phosphate <=> Diphosphate + UDP-N-acetyl-alpha-D-glucosamine (R00416, EC 2.7.7.23). Catalysed by bifunctional UDP-N-acetylglucosamine pyrophosphorylase / glucosamine-1-phosphate N-acetyltransferase: glmU.
5. UDP-N-acetyl-alpha-D-glucosamine <=> UDP-N-acetyl-3-(1-carboxyvinyl)-D-glucosamine. Phosphoenolpyruvate + UDP-N-acetyl-alpha-D-glucosamine <=> UDP-N-acetyl-3-(1-carboxyvinyl)-D-glucosamine + Orthophosphate (R00660, EC 2.5.1.7). Catalysed by UDP-N-acetylglucosamine 1-carboxyvinyltransferase: murA (I6I65_05580).
6. UDP-N-acetyl-3-(1-carboxyvinyl)-D-glucosamine <=> UDP-N-acetylmuramate. UDP-N-acetylmuramate + NAD+ <=> UDP-N-acetyl-3-(1-carboxyvinyl)-D-glucosamine + NADH + H+ (R03191, EC 1.3.1.98). Catalysed by UDP-N-acetylmuramate dehydrogenase: I6I65_08855. Alternatively: UDP-N-acetylmuramate + NADP+ <=> UDP-N-acetyl-3-(1-carboxyvinyl)-D-glucosamine + NADPH + H+ (R03192, EC 1.3.1.98). Catalysed by UDP-N-acetylmuramate dehydrogenase: I6I65_08855.

## Reaction sequence 18
1. Acetyl-CoA + Oxaloacetate <=> Citrate. Reaction R00351 (I6I65_05465), as in step 1 of reaction sequence 2.
2. Citrate <=> cis-Aconitate. Reaction R01325 (acnA), as in step 2 of reaction sequence 2.
3. cis-Aconitate <=> Isocitrate. Reaction R01900 (acnA), as in step 2 of reaction sequence 2.
4. Isocitrate <=> Glyoxylate. Isocitrate <=> Succinate + Glyoxylate (R00479, EC 4.1.3.1). Catalysed by isocitrate/methylisocitrate lyase: aceA (I6I65_08790).
5. Acetyl-CoA + Glyoxylate <=> (S)-Malate. (S)-Malate + CoA <=> Acetyl-CoA + H2O + Glyoxylate (R00472, EC 2.3.3.9). Catalysed by malate synthase: I6I65_08795.
6. (S)-Malate <=> Oxaloacetate. Reaction R00342 (I6I65_10870), as in step 10 of reaction sequence 2.

## Reaction sequence 19
1. L-Aspartate <=> 4-Phospho-L-aspartate. Reaction R00480 (I6I65_08365), as in step 1 of reaction sequence 9.
2. 4-Phospho-L-aspartate <=> L-Aspartate 4-semialdehyde. Reaction R02291 (I6I65_08370), as in step 2 of reaction sequence 9.
3. L-Aspartate 4-semialdehyde <=> L-Homoserine. L-Homoserine + NAD+ <=> L-Aspartate 4-semialdehyde + NADH + H+ (R01773, EC 1.1.1.3). Catalysed by homoserine dehydrogenase: I6I65_00710. Alternatively: L-Homoserine + NADP+ <=> L-Aspartate 4-semialdehyde + NADPH + H+ (R01775, EC 1.1.1.3). Catalysed by homoserine dehydrogenase: I6I65_00710.
4. L-Homoserine <=> O-Phospho-L-homoserine. ATP + L-Homoserine <=> ADP + O-Phospho-L-homoserine (R01771, EC 2.7.1.39). Catalysed by homoserine kinase: I6I65_00715.
5. O-Phospho-L-homoserine <=> L-Threonine. O-Phospho-L-homoserine + H2O <=> L-Threonine + Orthophosphate (R01466, EC 4.2.3.1). Catalysed by threonine synthase: I6I65_04130.

## Reaction sequence 20 (genes listed for only part of it)
1. Geranylgeranyl diphosphate <=> Prephytoene diphosphate. 2 Geranylgeranyl diphosphate <=> Diphosphate + Prephytoene diphosphate (R02065, EC 2.5.1.32). Catalysed by 15-cis-phytoene synthase: I6I65_03890.
2. Prephytoene diphosphate <=> 15-cis-Phytoene. Prephytoene diphosphate <=> Diphosphate + 15-cis-Phytoene (R04218, EC 2.5.1.32). Catalysed by 15-cis-phytoene synthase: I6I65_03890.
3. 15-cis-Phytoene <=> 15,9'-dicis-Phytofluene. Reaction R09653. No gene is listed for this step.
4. 15,9'-dicis-Phytofluene <=> 9,15,9'-tricis-zeta-Carotene. Reaction R09654. No gene is listed for this step.
5. 9,15,9'-tricis-zeta-Carotene <=> 9,9'-dicis-zeta-Carotene. Reaction R09655. No gene is listed for this step.
6. 9,9'-dicis-zeta-Carotene <=> 7,9,9'-tricis-Neurosporene. Reaction R09656. No gene is listed for this step.
7. 7,9,9'-tricis-Neurosporene <=> 7,9,7',9'-tetracis-Lycopene. Reaction R09658. No gene is listed for this step.
8. 7,9,7',9'-tetracis-Lycopene <=> Lycopene. Reaction R07512. No gene is listed for this step.
9. From the product of step 2: 15-cis-Phytoene <=> all-trans-Phytofluene. 15-cis-Phytoene + Acceptor <=> all-trans-Phytofluene + Reduced acceptor (R09692, EC 1.3.99.28, 1.3.99.29, 1.3.99.31). Catalysed by phytoene desaturase: crtI (I6I65_03880).
10. all-trans-Phytofluene <=> all-trans-zeta-Carotene. all-trans-Phytofluene + Acceptor <=> all-trans-zeta-Carotene + Reduced acceptor (R04787, EC 1.3.99.28, 1.3.99.29, 1.3.99.31). Catalysed by phytoene desaturase: crtI.
11. all-trans-zeta-Carotene <=> all-trans-Neurosporene. all-trans-zeta-Carotene + Reduced acceptor + Oxygen <=> all-trans-Neurosporene + 2 H2O + Acceptor (R04798, EC 1.3.99.26, 1.3.99.28, 1.3.99.31). Catalysed by phytoene desaturase: crtI.
12. all-trans-Neurosporene <=> Lycopene. all-trans-Neurosporene + Reduced acceptor + Oxygen <=> Lycopene + Acceptor + 2 H2O (R04800, EC 1.3.99.26, 1.3.99.31). Catalysed by phytoene desaturase: crtI.

## Reaction sequence 21
1. L-Glutamate <=> N-Acetyl-L-glutamate. Acetyl-CoA + L-Glutamate <=> CoA + N-Acetyl-L-glutamate (R00259, EC 2.3.1.1). Catalysed by glutamate N-acetyltransferase / amino-acid N-acetyltransferase: argJ (I6I65_03215); N-acetylglutamate synthase: I6I65_06395.
2. N-Acetyl-L-glutamate <=> N-Acetyl-L-glutamate 5-phosphate. ATP + N-Acetyl-L-glutamate <=> ADP + N-Acetyl-L-glutamate 5-phosphate (R02649, EC 2.7.2.8). Catalysed by acetylglutamate kinase: argB (I6I65_03210).
3. N-Acetyl-L-glutamate 5-phosphate <=> N-Acetyl-L-glutamate 5-semialdehyde. N-Acetyl-L-glutamate 5-semialdehyde + Orthophosphate + NADP+ <=> N-Acetyl-L-glutamate 5-phosphate + NADPH + H+ (R03443, EC 1.2.1.38). Catalysed by N-acetyl-gamma-glutamyl-phosphate reductase: I6I65_03220.
4. N-Acetyl-L-glutamate 5-semialdehyde <=> N-Acetylornithine. N-Acetylornithine + 2-Oxoglutarate <=> N-Acetyl-L-glutamate 5-semialdehyde + L-Glutamate (R02283, EC 2.6.1.11). Catalysed by acetylornithine/N-succinyldiaminopimelate aminotransferase: I6I65_03205.
5. N-Acetylornithine <=> L-Ornithine. N-Acetylornithine + L-Glutamate <=> L-Ornithine + N-Acetyl-L-glutamate (R02282, EC 2.3.1.35). Catalysed by glutamate N-acetyltransferase / amino-acid N-acetyltransferase: argJ.

## Reaction sequence 22
1. IMP <=> Xanthosine 5'-phosphate. IMP + NAD+ + H2O <=> Xanthosine 5'-phosphate + NADH + H+ (R01130, EC 1.1.1.205). Catalysed by IMP dehydrogenase: guaB (I6I65_09655), I6I65_09660.
2. Xanthosine 5'-phosphate <=> GMP. ATP + Xanthosine 5'-phosphate + Ammonia <=> AMP + Diphosphate + GMP (R01230, EC 6.3.5.2). Catalysed by GMP synthase (glutamine-hydrolysing): I6I65_02515, I6I65_02520, guaA (I6I65_09670). Alternatively: ATP + Xanthosine 5'-phosphate + L-Glutamine + H2O <=> AMP + Diphosphate + GMP + L-Glutamate (R01231, EC 6.3.5.2). Catalysed by GMP synthase (glutamine-hydrolysing): I6I65_02515, I6I65_02520, guaA.
3. GMP <=> GDP. ATP + GMP <=> ADP + GDP (R00332, EC 2.7.4.8). Catalysed by guanylate kinase: gmk (I6I65_02275).
4. GDP <=> GTP. ATP + GDP <=> ADP + GTP (R00330, EC 2.7.4.6). Catalysed by nucleoside-diphosphate kinase: ndk.

## Reaction sequence 23
1. UMP <=> UDP. ATP + UMP <=> ADP + UDP (R00158, EC 2.7.4.22). Catalysed by uridylate kinase: I6I65_01430.
2. UDP <=> UTP. ATP + UDP <=> ADP + UTP (R00156, EC 2.7.4.6). Catalysed by nucleoside-diphosphate kinase: ndk.
3. UTP <=> CTP. ATP + UTP + Ammonia <=> ADP + Orthophosphate + CTP (R00571, EC 6.3.4.2). Catalysed by CTP synthase: I6I65_03020. Alternatively: ATP + UTP + L-Glutamine + H2O <=> ADP + Orthophosphate + CTP + L-Glutamate (R00573, EC 6.3.4.2). Catalysed by CTP synthase: I6I65_03020.
4. CTP <=> CDP. ATP + CDP <=> ADP + CTP (R00570, EC 2.7.4.6). Catalysed by nucleoside-diphosphate kinase: ndk.

## Reaction sequence 24
1. L-Aspartate <=> Iminoaspartate. L-Aspartate + Oxygen <=> Iminoaspartate + Hydrogen peroxide (R00481, EC 1.4.3.16). Catalysed by L-aspartate oxidase: nadB (I6I65_03580).
2. Iminoaspartate <=> Quinolinate. Quinolinate + 2 H2O + Orthophosphate <=> Iminoaspartate + Glycerone phosphate (R04292, EC 2.5.1.72). Catalysed by quinolinate synthase: nadA (I6I65_03585).
3. Quinolinate <=> Nicotinate D-ribonucleotide. Nicotinate D-ribonucleotide + Diphosphate + CO2 <=> Quinolinate + 5-Phospho-alpha-D-ribose 1-diphosphate (R03348, EC 2.4.2.19). Catalysed by nicotinate-nucleotide pyrophosphorylase (carboxylating): I6I65_03575.
4. Nicotinate D-ribonucleotide <=> Deamino-NAD+. ATP + Nicotinate D-ribonucleotide <=> Diphosphate + Deamino-NAD+ (R03005, EC 2.7.7.18). Catalysed by nicotinate-nucleotide adenylyltransferase: I6I65_00025.
5. Deamino-NAD+ <=> NAD+. ATP + Deamino-NAD+ + Ammonia <=> AMP + Diphosphate + NAD+ (R00189, EC 6.3.1.5). Catalysed by NAD+ synthase: nadE (I6I65_10315).

## Reaction sequence 25
1. L-Valine <=> 3-Methyl-2-oxobutanoic acid. Reaction R01214 (I6I65_04020), as in step 5 of reaction sequence 6.
2. 3-Methyl-2-oxobutanoic acid <=> 2-Dehydropantoate. 5,10-Methylenetetrahydrofolate + 3-Methyl-2-oxobutanoic acid + H2O <=> Tetrahydrofolate + 2-Dehydropantoate (R01226, EC 2.1.2.11). Catalysed by 3-methyl-2-oxobutanoate hydroxymethyltransferase: panB (I6I65_04160).
3. 2-Dehydropantoate <=> (R)-Pantoate. (R)-Pantoate + NADP+ <=> 2-Dehydropantoate + NADPH + H+ (R02472, EC 1.1.1.169). Catalysed by 2-dehydropantoate 2-reductase: I6I65_04100.
4. New starting compound: L-Aspartate <=> beta-Alanine. L-Aspartate <=> beta-Alanine + CO2 (R00489, EC 4.1.1.11). Catalysed by aspartate 1-decarboxylase: I6I65_06215.
5. (R)-Pantoate + beta-Alanine <=> Pantothenate. ATP + (R)-Pantoate + beta-Alanine <=> AMP + Diphosphate + Pantothenate (R02473, EC 6.3.2.1). Catalysed by pantoate--beta-alanine ligase: I6I65_06220.

## Reaction sequence 26
1. Pantothenate <=> D-4'-Phosphopantothenate. ATP + Pantothenate <=> ADP + D-4'-Phosphopantothenate (R03018, EC 2.7.1.33). Catalysed by type I pantothenate kinase: I6I65_04795.
2. D-4'-Phosphopantothenate <=> (R)-4'-Phosphopantothenoyl-L-cysteine. CTP + D-4'-Phosphopantothenate + L-Cysteine <=> CMP + Diphosphate + (R)-4'-Phosphopantothenoyl-L-cysteine (R04231, EC 6.3.2.5). Catalysed by phosphopantothenoylcysteine decarboxylase / phosphopantothenate---cysteine ligase: coaBC (I6I65_02285).
3. (R)-4'-Phosphopantothenoyl-L-cysteine <=> Pantetheine 4'-phosphate. (R)-4'-Phosphopantothenoyl-L-cysteine <=> Pantetheine 4'-phosphate + CO2 (R03269, EC 4.1.1.36). Catalysed by phosphopantothenoylcysteine decarboxylase / phosphopantothenate---cysteine ligase: coaBC.
4. Pantetheine 4'-phosphate <=> Dephospho-CoA. ATP + Pantetheine 4'-phosphate <=> Diphosphate + Dephospho-CoA (R03035, EC 2.7.7.3). Catalysed by pantetheine-phosphate adenylyltransferase: coaD (I6I65_01265).
5. Dephospho-CoA <=> CoA. ATP + Dephospho-CoA <=> ADP + CoA (R00130, EC 2.7.1.24). Catalysed by dephospho-CoA kinase: I6I65_03345.

## Reaction sequence 27
1. Pimeloyl-[acyl-carrier protein] <=> 8-Amino-7-oxononanoate. Pimeloyl-[acyl-carrier protein] + L-Alanine <=> 8-Amino-7-oxononanoate + Acyl-carrier protein + CO2 (R10124, EC 2.3.1.47). Catalysed by 8-amino-7-oxononanoate synthase: I6I65_09405.
2. New starting compound: Pimeloyl-CoA <=> 8-Amino-7-oxononanoate. Pimeloyl-CoA + L-Alanine <=> 8-Amino-7-oxononanoate + CoA + CO2 (R03210, EC 2.3.1.47). Catalysed by 8-amino-7-oxononanoate synthase: I6I65_09405.
3. 8-Amino-7-oxononanoate <=> 7,8-Diaminononanoate. S-Adenosyl-L-methionine + 8-Amino-7-oxononanoate <=> S-Adenosyl-4-methylthio-2-oxobutanoate + 7,8-Diaminononanoate (R03231, EC 2.6.1.62). Catalysed by adenosylmethionine---8-amino-7-oxononanoate aminotransferase: I6I65_02985.
4. 7,8-Diaminononanoate <=> Dethiobiotin. ATP + 7,8-Diaminononanoate + CO2 <=> ADP + Orthophosphate + Dethiobiotin (R03182, EC 6.3.3.3). Catalysed by dethiobiotin synthetase: bioD (I6I65_02980).
5. Dethiobiotin <=> Biotin. Dethiobiotin + Sulfur donor + 2 S-Adenosyl-L-methionine + 2 e- + 2 H+ <=> Biotin + 2 L-Methionine + 2 5'-Deoxyadenosine (R01078, EC 2.8.1.6). Catalysed by biotin synthase: bioB (I6I65_03600).

## Reaction sequence 28
1. Decaprenol phosphate + UDP-N-acetyl-D-glucosamine <=> GlcNAc-pyrophosphoryldecaprenol. UDP-N-acetyl-D-glucosamine + Decaprenol phosphate <=> UMP + GlcNAc-pyrophosphoryldecaprenol (R12075, EC 2.7.8.35). Catalysed by UDP-GlcNAc:undecaprenyl-phosphate/decaprenyl-phosphate GlcNAc-1-phosphate transferase: I6I65_00745.
2. GlcNAc-pyrophosphoryldecaprenol + dTDP-L-rhamnose <=> Rhamnosyl-N-acetyl-glucosaminyl-decaprenyl diphosphate. dTDP-L-rhamnose + GlcNAc-pyrophosphoryldecaprenol <=> dTDP + Rhamnosyl-N-acetyl-glucosaminyl-decaprenyl diphosphate (R12077, EC 2.4.1.289). Catalysed by N-acetylglucosaminyl-diphospho-decaprenol L-rhamnosyltransferase: I6I65_10035.
3. Rhamnosyl-N-acetyl-glucosaminyl-decaprenyl diphosphate + UDP-alpha-D-galactofuranose <=> Glycolipid 3. UDP-alpha-D-galactofuranose + Rhamnosyl-N-acetyl-glucosaminyl-decaprenyl diphosphate <=> UDP + Glycolipid 3 (R12078, EC 2.4.1.287). Catalysed by rhamnopyranosyl-N-acetylglucosaminyl-diphospho-decaprenol beta-1,3/1,4-galactofuranosyltransferase: I6I65_08055.
4. Glycolipid 3 <=> Glycolipid 4. UDP-alpha-D-galactofuranose + Glycolipid 3 <=> UDP + Glycolipid 4 (R12079, EC 2.4.1.287). Catalysed by rhamnopyranosyl-N-acetylglucosaminyl-diphospho-decaprenol beta-1,3/1,4-galactofuranosyltransferase: I6I65_08055.
5. Glycolipid 4 <=> Glycolipid 5. UDP-alpha-D-galactofuranose + Glycolipid 4 <=> UDP + Glycolipid 5 (R12080, EC 2.4.1.288). Catalysed by galactofuranosylgalactofuranosylrhamnosyl-N-acetylglucosaminyl-diphospho-decaprenol beta-1,5/1,6-galactofuranosyltransferase: I6I65_07050, I6I65_08040.

## Reaction sequence 29
1. IMP <=> N6-(1,2-Dicarboxyethyl)-AMP. GTP + IMP + L-Aspartate <=> GDP + Orthophosphate + N6-(1,2-Dicarboxyethyl)-AMP (R01135, EC 6.3.4.4). Catalysed by adenylosuccinate synthase: I6I65_06525.
2. N6-(1,2-Dicarboxyethyl)-AMP <=> AMP. N6-(1,2-Dicarboxyethyl)-AMP <=> Fumarate + AMP (R01083, EC 4.3.2.2). Catalysed by adenylosuccinate lyase: I6I65_05825.
3. AMP <=> ADP. ATP + AMP <=> 2 ADP (R00127, EC 2.7.4.3). Catalysed by adenylate kinase: I6I65_09415.
4. ADP <=> ATP. ATP + NDP <=> ADP + Nucleoside triphosphate (R00331, EC 2.7.4.6). Catalysed by nucleoside-diphosphate kinase: ndk.

## Reaction sequence 30
1. alpha-D-Glucose <=> alpha-D-Glucose 6-phosphate. Reaction R01786 (I6I65_03920), as in step 1 of reaction sequence 7. Alternatively: Reaction R02189 (I6I65_01915), as in step 1 of reaction sequence 7.
2. alpha-D-Glucose 6-phosphate <=> D-Glucose 1-phosphate. D-Glucose 1-phosphate <=> alpha-D-Glucose 6-phosphate (R00959, EC 5.4.2.2). Catalysed by phosphoglucomutase: I6I65_10285.

The pathway described above: Metabolic pathways - Corynebacterium amycolatum
KEGG pathway camc01100
